One subsystem of EMBL GEMs Propionibacterium freudenreichii subsp freudenreichii DSM 20271, a genome-scale metabolic model of Propionibacterium freudenreichii subsp freudenreichii DSM 20271: 3 reactions and 2 genes.
The model file names no subsystems; reactions are grouped by the subsystem or pathway that their identifiers have in BiGG, VMH, KEGG or MetaCyc, so a group may be only a fragment of its pathway.

- 2 Fe3+ [extracellular space] + Ubiquinol [cytosol] -> 2 Fe2+ [extracellular space] + 2 H+ [extracellular space] + Ubiquinone [cytosol]. Quinon:iron(III) oxidoreductase, no gene assigned.
- 2 Flavodoxin reduced + H+ + Nicotinamide adenine dinucleotide - reduced + 2 Nicotinamide adenine dinucleotide phosphate <-> 2 Flavodoxin semi oxidized + Nicotinamide adenine dinucleotide + 2 Nicotinamide adenine dinucleotide phosphate - reduced in the cytosol. Flavodoxin : nadp reductase, no gene assigned.
- Flavin adenine dinucleotide reduced + 2 Nicotinamide adenine dinucleotide + Ferredoxin (reduced form 4:2) <-> Flavin adenine dinucleotide oxidized + 2 Nicotinamide adenine dinucleotide - reduced + Ferredoxin (oxidized form 4:2) in the cytosol. NAD:FAD oxidoreductase, encoded by WP_036942895.1 and WP_044635907.1.

Genes: WP_036942895.1, WP_044635907.1

Subsystem: Energy Metabolism